Path2Models BMID000000141032: Polyketide sugar unit biosynthesis
Organism: Ralstonia solanacearum (strain GMI1000)
4 reactions and 9 genes.
The model assigns no subsystems; reactions are grouped by the KEGG pathway of their KEGG reaction, so a group may be only a fragment of its pathway. Arrows are two-way because the pipeline did not curate directions.

- H(+) + dTDP-4-dehydro-6-deoxy-L-mannose(2-) + NADPH ⇌ NADP(+) + dTDP-6-deoxy-beta-L-mannose in the intracellular. dTDP-6-deoxy-L-talose:NADP+ 4-oxidoreductase (EC 1.1.1.133, 1.1.1.134), encoded by RSc0683 or MetaCyc_GCVU_686_MONOMER.
- dTDP-4-dehydro-6-deoxy-L-mannose(2-) ⇌ dTDP-4-dehydro-6-deoxy-alpha-D-glucose in the intracellular. dTDP-4-dehydro-6-deoxy-D-glucose 3,5-epimerase (EC 5.1.3.13), encoded by RSc0685 or MetaCyc_GCVU_688_MONOMER.
- H2O + dTDP-4-dehydro-6-deoxy-alpha-D-glucose ⇌ dTDP-alpha-D-glucose in the intracellular. dTDPglucose 4,6-hydro-lyase (EC 4.2.1.46), encoded by RSc0682 or MetaCyc_GCVU_4513_MONOMER or MetaCyc_GCVU_685_MONOMER.
- H(+) + diphosphate(3-) + dTDP-alpha-D-glucose ⇌ H(+) + dTTP(3-) + alpha-D-glucose 1-phosphate(2-) in the intracellular. dTTP:alpha-D-glucose-1-phosphate thymidylyltransferase (EC 2.7.7.24, 2.7.7.33), encoded by RSc0684 or MetaCyc_GCVU_687_MONOMER.